One subsystem of Synechocystis sp. PCC 6803 (matthiaskoenig/cy3sbml), a genome-scale metabolic model of Synechocystis sp. PCC 6803: 4 reactions and 4 genes.
The model file names no subsystems; reactions are grouped by the subsystem or pathway that their identifiers have in BiGG, VMH, KEGG or MetaCyc, so a group may be only a fragment of its pathway.

reaction | equation | compartment | EC | gene rule | PMID
glycine hydroxymethyltransferase, reversible | L-Serine + 5,6,7,8-Tetrahydrofolate <=> H2O + 5,10-Methylenetetrahydrofolate + Glycine | cytosol | 2.1.2.1 | gylA | -
R Alanine glyoxylate - aminotransferase-irreversible | Glyoxylate + L-Alanine <=> Pyruvate + Glycine | cytosol | 2.6.1.44 | sll1559 | -
phosphoglycerate dehydrogenase | NAD+ + 3-Phospho-D-glycerate => H+ + NADH + 3-Phosphohydroxypyruvate | cytosol | 1.1.1.95 | serA | -
L-serine deaminase | L-Serine => Pyruvate + Ammonium | cytosol | 4.3.1.15, 4.3.1.17, 4.3.1.19 | ilvA | -

Subsystem: Glycine and Serine Metabolism